Fructose and mannose metabolism in Escherichia coli P0301867 1
Subsystem of AGORA2 Escherichia coli P0301867 1, a genome-scale metabolic model of Escherichia coli P0301867 1, version 2.01. It holds 18 reactions and 17 genes.

reaction | equation | compartment | EC | gene rule | PMID
D-Fructose 1-Phosphate D-Glyceraldehyde-3-Phosphate-Lyase | D-Fructose 1-phosphate ⇌ Dihydroxyacetone phosphate + D-Glyceraldehyde | cytosol | 4.1.2.13 | ECP03018671_RS18140 or ECP03018671_RS30790 | -
L-fuculose 1-phosphate aldolase | L-Fuculose 1-phosphate ⇌ Dihydroxyacetone phosphate + (S)-lactaldehyde | cytosol | 4.1.2.17 | ECP03018671_RS17430 | -
Rhamnulose-1-phosphate aldolase | L-Rhamnulose 1-phosphate ⇌ Dihydroxyacetone phosphate + (S)-lactaldehyde | cytosol | 4.1.2.19 | ECP03018671_RS23815 | -
L-fucose isomerase | L-fucose ⇌ L-fuculose | cytosol | 5.3.1.25 | ECP03018671_RS17440 | -
L-fuculokinase | ATP + L-fuculose → ADP + L-Fuculose 1-phosphate + H+ | cytosol | 2.7.1.51 | ECP03018671_RS17445 | -
Hexokinase (D-Mannose:ATP) | ATP + D-Mannose → ADP + H+ + D-Mannose 6-phosphate | cytosol | 2.7.1.1, 2.7.1.7 | - | -
Mannose-6-Phosphate Isomerase | D-Mannose 6-phosphate ⇌ D-Fructose 6-phosphate | cytosol | 5.3.1.8 | ECP03018671_RS12880 or ECP03018671_RS10470 | -
mannitol-1-phosphate 5-dehydrogenase | D-Mannitol 1-phosphate + NAD+ ⇌ D-Fructose 6-phosphate + H+ + NADH | cytosol | 1.1.1.17 | ECP03018671_RS22005 | -
sorbitol-6-phosphate dehydrogenase | NAD+ + D-Sorbitol 6-phosphate ⇌ D-Fructose 6-phosphate + H+ + NADH | cytosol | 1.1.1.140 | ECP03018671_RS16920 | -
Phosphomannomutase | D-Mannose 1-phosphate ⇌ D-Mannose 6-phosphate | cytosol | 5.4.2.8 | ECP03018671_RS12875 | -
Mannose-1-Phosphate Guanylyltransferase (GDP) | GDP + H+ + D-Mannose 1-phosphate → GDP-alpha-D-mannose(2-) + phosphate | cytosol | 2.7.7.22 | ECP03018671_RS12880 | -
GDP-D-Mannose Dehydratase | GDP-alpha-D-mannose(2-) → GDP-4-dehydro-6-deoxy-alpha-D-mannose(2-) + H2O | cytosol | 4.2.1.47 | ECP03018671_RS12900 | -
GDP-L-Fucose Synthase | GDP-4-dehydro-6-deoxy-alpha-D-mannose(2-) + H+ + NADPH → GDP-L-fucose(2-) + NADP+ | cytosol | 1.1.1.271 | ECP03018671_RS12895 | -
Alpha-galactosidase (EC 3.2.1.22) | H2O + mannotriose (beta-1,4) ⇌ D-Galactose + Melibiose | cytosol | 3.2.1.22 | ECP03018671_RS25205 | -
L-rhamnose isomerase | L-Rhamnose ⇌ L-Rhamnulose | cytosol | 5.3.1.14 | ECP03018671_RS23820 | -
rhamnulokinase | ATP + L-Rhamnulose → ADP + H+ + L-Rhamnulose 1-phosphate | cytosol | 2.7.1.5 | ECP03018671_RS23825 | -
xylose isomerase | D-glucose ⇌ D-Fructose | cytosol | 5.3.1.5 | ECP03018671_RS21805 | -
Hexokinase (D-Fructose:ATP) | ATP + D-Fructose → ADP + D-Fructose 6-phosphate + H+ | cytosol | 2.7.1.1, 2.7.1.4 | - | -